glycerol degradation to butanol in Opitutus sp. GAS368
Subsystem of Opitutus_sp_GAS368 (AuReMe/HoloInteract), a genome-scale metabolic model of Opitutus sp. GAS368. It holds 6 reactions and 6 genes.

- 2-phospho-D-glycerate <-> phosphoenolpyruvate + H2O in the cytosol. phosphopyruvate hydratase, encoded by BLU29_RS00160.
- H+ + phosphoenolpyruvate + ADP -> pyruvate + ATP in the cytosol. pyruvate kinase, encoded by BLU29_RS04520.
- 2-phospho-D-glycerate <-> 3-phospho-D-glycerate in the cytosol. 2,3-bisphosphoglycerate-independent phosphoglycerate mutase, encoded by BLU29_RS00700.
- 3-phospho-D-glycerate + ATP <-> 3-phospho-D-glyceroyl phosphate + ADP in the cytosol. phosphoglycerate kinase, encoded by BLU29_RS18485.
- D-glyceraldehyde 3-phosphate + phosphate + NAD+ <-> H+ + 3-phospho-D-glyceroyl phosphate + NADH in the cytosol. type I glyceraldehyde-3-phosphate dehydrogenase, encoded by BLU29_RS01220.
- D-glyceraldehyde 3-phosphate <-> glycerone phosphate in the cytosol. triose-phosphate isomerase, encoded by BLU29_RS18480.

Genes: BLU29_RS00160, BLU29_RS00700, BLU29_RS01220, BLU29_RS04520, BLU29_RS18485, BLU29_RS18480